ibsu1147_bigg (kagekageyamayama/B.subtillis-EPS-GEM): Purine and Pyrimidine Biosynthesis
Organism: Bacillus subtilis subsp. subtilis str. 168
21 reactions and 21 genes.
The model file names no subsystems; reactions are grouped by the subsystem or pathway that their identifiers have in BiGG, VMH, KEGG or MetaCyc, so a group may be only a fragment of its pathway.

1. CTP synthase (EC 6.3.4.2)
   ATP + L-Glutamine + H2O + UTP -> ADP + CTP + L-Glutamate + 2 H+ + Orthophosphate  (cytosol)
   Genes: pyrG [BSU37150]

2. Amidophosphoribosyltransferase (EC 2.4.2.14)
   L-Glutamine + H2O + 5-Phospho-alpha-D-ribose 1-diphosphate -> L-Glutamate + Pyrophosphate + 5-Phosphoribosylamine  (cytosol)
   Genes: purF [BSU06490]

3. Phosphoribosylamine--glycine ligase (EC 6.3.4.13)
   ATP + Glycine + 5-Phosphoribosylamine -> ADP + 5'-Phosphoribosylglycinamide + H+ + Orthophosphate  (cytosol)
   Genes: purD [BSU06530]

4. Phosphoribosylglycinamide formyltransferase (EC 2.1.2.2)
   10-Formyltetrahydrofolate + 5'-Phosphoribosylglycinamide <-> 5'-Phosphoribosyl-N-formylglycinamide + H+ + Tetrahydrofolate  (cytosol)
   Genes: purN [BSU06510]

5. Phosphoribosylformylglycinamidine synthase, glutamine amidotransferase subunit (EC 6.3.5.3);Phosphoribosylformylglycinamidine synthase, synthetase subunit (EC 6.3.5.3)(BSU06480);Phosphoribosylformylglycinamidine synthase, PurS subunit (EC 6.3.5.3)(BSU06460)
   ATP + 5'-Phosphoribosyl-N-formylglycinamide + L-Glutamine + H2O -> ADP + 2-(Formamido)-N1-(5'-phosphoribosyl)acetamidine + L-Glutamate + H+ + Orthophosphate  (cytosol)
   Genes: purS [BSU06460] and purQ [BSU06470] and purL [BSU06480]

6. Phosphoribosylformylglycinamidine cyclo-ligase (EC 6.3.3.1)
   ATP + 2-(Formamido)-N1-(5'-phosphoribosyl)acetamidine -> ADP + Aminoimidazole ribotide + H+ + Orthophosphate  (cytosol)
   Genes: purM [BSU06500]

7. IMP cyclohydrolase (EC 3.5.4.10)|Phosphoribosylaminoimidazolecarboxamide formyltransferase (EC 2.1.2.3)
   10-Formyltetrahydrofolate + 1-(5'-Phosphoribosyl)-5-amino-4-imidazolecarboxamide <-> 1-(5'-Phosphoribosyl)-5-formamido-4-imidazolecarboxamide + Tetrahydrofolate  (cytosol)
   Genes: purH [BSU06520]

8. IMP cyclohydrolase (EC 3.5.4.10)|Phosphoribosylaminoimidazolecarboxamide formyltransferase (EC 2.1.2.3)
   H2O + IMP <-> 1-(5'-Phosphoribosyl)-5-formamido-4-imidazolecarboxamide  (cytosol)
   Genes: purH [BSU06520]

9. Phosphoribosylglycinamide formyltransferase 2 (EC 2.1.2.-)
   ATP + Formate + 5'-Phosphoribosylglycinamide -> ADP + 5'-Phosphoribosyl-N-formylglycinamide + H+ + Orthophosphate  (cytosol)
   Genes: purT [BSU02230]

10. Dihydroorotate dehydrogenase, catalytic subunit (EC 1.3.3.1);Dihydroorotate dehydrogenase electron transfer subunit (EC 1.3.3.1)(BSU15530)
   (S)-Dihydroorotate + Oxygen -> H2O2 + Orotate  (cytosol)
   Genes: pyrK [BSU15530] and pyrD [BSU15540]

11. Orotate phosphoribosyltransferase (EC 2.4.2.10)
   Orotate + 5-Phospho-alpha-D-ribose 1-diphosphate -> Orotidine 5'-phosphate + Pyrophosphate  (cytosol)
   Genes: pyrE [BSU15560]

12. Orotidine 5'-phosphate decarboxylase (EC 4.1.1.23)
   H+ + Orotidine 5'-phosphate -> CO2 + UMP  (cytosol)
   Genes: pyrF [BSU15550]

13. Dihydroorotase (EC 3.5.2.3)
   (S)-Dihydroorotate + H2O <-> N-Carbamoyl-L-aspartate + H+  (cytosol)
   Genes: pyrC [BSU15500]

14. Adenylosuccinate lyase (EC 4.3.2.2)
   1-(5-Phosphoribosyl)-4-(N-succinocarboxamide)-5-aminoimidazole <-> 1-(5'-Phosphoribosyl)-5-amino-4-imidazolecarboxamide + Fumarate  (cytosol)
   Genes: purB [BSU06440]

15. Adenylosuccinate lyase (EC 4.3.2.2)
   N6-(1,2-Dicarboxyethyl)-AMP <-> AMP + Fumarate  (cytosol)
   Genes: purB [BSU06440]

16. Inosine-5'-monophosphate dehydrogenase;IMP dehydrogenase(BSU09230), EC 1.1.1.205
   H2O + IMP + NAD+ <-> H+ + NADH + Xanthosine 5'-phosphate  (cytosol)
   Genes: guaB [BSU00090]

17. GMP synthase, EC 6.3.5.2
   ATP + NH3 + Xanthosine 5'-phosphate -> AMP + GMP + H+ + Pyrophosphate  (cytosol)

18. GMP reductase (EC 1.7.1.7)
   GMP + 2 H+ + NADPH -> IMP + NADP+ + NH3  (cytosol)
   Genes: guaC [BSU32130]

19. Adenylosuccinate synthetase (EC 6.3.4.4)
   L-Aspartate + GTP + IMP -> N6-(1,2-Dicarboxyethyl)-AMP + GDP + 2 H+ + Orthophosphate  (cytosol)
   Genes: purA [BSU40420]

20. Guanylate kinase (EC 2.7.4.8)
   dATP + GMP <-> dADP + GDP  (cytosol)
   Genes: gmk [BSU15680]

21. GMP synthase [glutamine-hydrolyzing] (EC 6.3.5.2)
   ATP + L-Glutamine + H2O + Xanthosine 5'-phosphate -> AMP + L-Glutamate + GMP + H+ + Pyrophosphate  (cytosol)
   Genes: guaA [BSU06360]

Genes: pyrG, pyrF, purF, purB, purH, guaB, guaC, purA, guaA, pyrK, pyrD, pyrE, pyrC, purD, purM, purN, purS, purQ, purL, purT, gmk